cholesterol degradation to androstenedione I (cholesterol oxidase) in an organism or community that the file does not name
Subsystem of filtered-Reactions.tbl (DriesClose/Validation-PaRMMoSaHN), a genome-scale metabolic model of an organism or community that the file does not name. It holds 19 reactions and 2 genes.

- CoA + 3-Oxoadipyl-CoA -> Acetyl-CoA + Succinyl-CoA in the cytosol. Succinyl-CoA:acetyl-CoA C-acyltransferase (EC 2.3.1.9, 2.3.1.16), encoded by HFBJIN_02335 or HFBJIN_18645. KEGG R00829; MetaNetX MNXR94967.
- Acetyl-CoA + Propionyl-CoA <-> CoA + 2-Methylacetoacetyl-CoA in the cytosol. acetyl-CoA:propanoyl-CoA 2-C-acetyltransferase (EC 2.3.1.9, 2.3.1.16), encoded by HFBJIN_02335 or HFBJIN_18645. KEGG R00927; MetaNetX MNXR95195.
- Acetyl-CoA + Butyryl-CoA <-> CoA + 3-Oxohexanoyl-CoA in the cytosol. butanoyl-CoA:acetyl-CoA C-butanoyltransferase (EC 2.3.1.9, 2.3.1.16), encoded by HFBJIN_02335 or HFBJIN_18645. KEGG R01177; MetaNetX MNXR95196.
- Acetyl-CoA + Octanoyl-CoA <-> CoA + 3-Oxodecanoyl-CoA in the cytosol. Octanoyl-CoA:acetyl-CoA C-acyltransferase (EC 2.3.1.9, 2.3.1.16), encoded by HFBJIN_02335 or HFBJIN_18645. KEGG R03778; MetaNetX MNXR95198.
- Acetyl-CoA + Myristoyl-CoA <-> CoA + 3-Oxopalmitoyl-CoA in the cytosol. myristoyl-CoA:acetylCoA C-myristoyltransferase (EC 2.3.1.9, 2.3.1.16), encoded by HFBJIN_02335 or HFBJIN_18645. KEGG R03991; MetaNetX MNXR95203.
- Acetyl-CoA + Decanoyl-CoA <-> CoA + 3-Oxododecanoyl-CoA in the cytosol. Decanoyl-CoA:acetyl-CoA C-acyltransferase (EC 2.3.1.9, 2.3.1.16), encoded by HFBJIN_02335 or HFBJIN_18645. KEGG R04742; MetaNetX MNXR95200.
- Acetyl-CoA + Hexanoyl-CoA <-> CoA + 3-Oxooctanoyl-CoA in the cytosol. Hexanoyl-CoA:acetyl-CoA C-acyltransferase (EC 2.3.1.9, 2.3.1.16), encoded by HFBJIN_02335 or HFBJIN_18645. KEGG R04747; MetaNetX MNXR109092.
- CoA + Benzoyl acetyl-CoA <-> H+ + Acetyl-CoA + Benzoyl-CoA in the cytosol. rxn03796 (EC 2.3.1.9, 2.3.1.16), encoded by HFBJIN_02335 or HFBJIN_18645. KEGG R05506; MetaNetX MNXR109642.
- Acetyl-CoA + Acyl-CoA <-> CoA + 3-Oxoacyl-CoA in the cytosol. Acyl-CoA:acetyl-CoA C-acyltransferase (EC 2.3.1.9, 2.3.1.16), encoded by HFBJIN_02335 or HFBJIN_18645. KEGG R00391; MetaNetX MNXR100928.
- Acetyl-CoA + Lauroyl-CoA <-> CoA + 3-Oxotetradecanoyl-CoA in the cytosol. Lauroyl-CoA:acetyl-CoA C-acyltransferase (EC 2.3.1.9, 2.3.1.16), encoded by HFBJIN_02335 or HFBJIN_18645. KEGG R03858; MetaNetX MNXR95201.
- Acetyl-CoA + OPC6-CoA <-> CoA + 3-Oxo-OPC8-CoA in the cytosol. rxn07681 (EC 2.3.1.9, 2.3.1.16), encoded by HFBJIN_02335 or HFBJIN_18645. KEGG R07891; MetaNetX MNXR111474.
- Acetyl-CoA + OPC4-CoA <-> CoA + 3-Oxo-OPC6-CoA in the cytosol. rxn07685 (EC 2.3.1.9, 2.3.1.16), encoded by HFBJIN_02335 or HFBJIN_18645. KEGG R07895; MetaNetX MNXR111478.
- Acetyl-CoA + (+)-7-Isojasmonic acid CoA <-> CoA + 3-Oxo-OPC4-CoA in the cytosol. rxn07689 (EC 2.3.1.9, 2.3.1.16), encoded by HFBJIN_02335 or HFBJIN_18645. KEGG R07899; MetaNetX MNXR111482.
- Acetyl-CoA + (4Z,7Z,10Z,13Z,16Z,19Z)-Docosahexaenoyl-CoA <-> CoA + (6Z,9Z,12Z,15Z,18Z,21Z)-3-Oxotetracosahexa-6,9,12,15,18,21-enoyl-CoA in the cytosol. rxn07727 (EC 2.3.1.9, 2.3.1.16), encoded by HFBJIN_02335 or HFBJIN_18645. KEGG R07937; MetaNetX MNXR111520.
- Acetyl-CoA + (4Z,7Z,10Z,13Z,16Z)-Docosapentaenoyl-CoA <-> CoA + (6Z,9Z,12Z,15Z,18Z)-3-Oxotetracosapenta-6,9,12,15,18-enoyl-CoA in the cytosol. rxn07743 (EC 2.3.1.9, 2.3.1.16), encoded by HFBJIN_02335 or HFBJIN_18645. KEGG R07953; MetaNetX MNXR111536.
- CoA + 7-Methyl-3-oxo-6-octenoyl-CoA <-> Acetyl-CoA + 5-Methylhex-4-enoyl-CoA in the cytosol. 7-methyl-3-oxo-6-octenoyl-CoA:acetyl-CoA C-acyltransferase (EC 2.3.1.9, 2.3.1.16), encoded by HFBJIN_02335 or HFBJIN_18645. KEGG R08091; MetaNetX MNXR111670.
- CoA + 5-Methyl-3-oxo-4-hexenoyl-CoA <-> H+ + Acetyl-CoA + Dimethylacryloyl-CoA in the cytosol. 3-methylcrotonyl-CoA:acetyl-CoA C-acyltransferase (EC 2.3.1.9, 2.3.1.16), encoded by HFBJIN_02335 or HFBJIN_18645. KEGG R08095; MetaNetX MNXR111674.
- CoA + 3alpha,7alpha-Dihydroxy-5beta-24-oxocholestanoyl-CoA -> Propionyl-CoA + Chenodeoxyglycocholoyl-CoA in the cytosol. acetyl-CoA C-acyltransferase, putative / 3-ketoacyl-CoA thiolase, putative (EC 2.3.1.9, 2.3.1.16), encoded by HFBJIN_02335 or HFBJIN_18645.
- CoA + 3-Oxostearoyl-CoA -> H+ + Acetyl-CoA + Palmitoyl-CoA in the cytosol. 3-ketoacyl-CoA thiolase (EC 2.3.1.9, 2.3.1.16), encoded by HFBJIN_02335 or HFBJIN_18645.

Genes: HFBJIN_02335, HFBJIN_18645